One subsystem of Model Exported from COBRA Toolbox (hardikdodia/Bioprocess_development_DFBA), a genome-scale metabolic model of an organism or community that the file does not name: 23 reactions and 24 genes.

- H2O + Phosphoenolpyruvate + D-Erythrose 4-phosphate => Phosphate + 2-Dehydro-3-deoxy-D-arabino-heptonate 7-phosphate in the cytoplasm. 3-deoxy-D-arabino-heptulosonate 7-phosphate synthetase (EC 2.5.1.54), encoded by ECD_02490 or ECD_00707 or ECD_01673.
- 2-Dehydro-3-deoxy-D-arabino-heptonate 7-phosphate => Phosphate + 3-Dehydroquinate in the cytoplasm. 3-dehydroquinate synthase (EC 4.2.3.4), encoded by ECD_03241.
- 3-Dehydroquinate => H2O + 3-Dehydroshikimate in the cytoplasm. 3-dehydroquinate dehydratase, irreversible (EC 4.2.1.10), encoded by ECD_01662.
- NADPH + H+ + 3-Dehydroshikimate <=> NADP+ + Shikimate in the cytoplasm. Shikimate dehydrogenase (EC 1.1.1.25, 1.1.1.282), encoded by ECD_01661 or ECD_03132.
- ATP + Shikimate => ADP + H+ + Shikimate 5-phosphate in the cytoplasm. Shikimate kinase (EC 2.7.1.71), encoded by ECD_03242 or ECD_00335.
- Phosphoenolpyruvate + Shikimate 5-phosphate <=> Phosphate + 5-O-(1-Carboxyvinyl)-3-phosphoshikimate in the cytoplasm. 3-phosphoshikimate 1-carboxyvinyltransferase (EC 2.5.1.19), encoded by ECD_00912.
- 5-O-(1-Carboxyvinyl)-3-phosphoshikimate => Phosphate + Chorismate in the cytoplasm. Chorismate synthase (EC 4.2.3.5), encoded by ECD_02254.
- L-Glutamine + Chorismate => L-Glutamate + H+ + Anthranilate + Pyruvate in the cytoplasm. Anthranilate synthase (EC 4.1.3.27), encoded by ECD_01237 and ECD_01238.
- Acetyl-CoA + Anthranilate => CoA + N-Acetylanthranilate in the cytoplasm. Acetyl-CoA:anthranilate acetyltransferase, encoded by ECD_01421.
- 5-Phospho-alpha-D-ribose 1-diphosphate + Anthranilate => Diphosphate + N-(5-Phospho-D-ribosyl)anthranilate in the cytoplasm. Anthranilate phosphoribosyltransferase (EC 2.4.2.18), encoded by ECD_01237.
- N-(5-Phospho-D-ribosyl)anthranilate => 1-(2-Carboxyphenylamino)-1-deoxy-D-ribulose 5-phosphate in the cytoplasm. Phosphoribosylanthranilate isomerase (irreversible) (EC 5.3.1.24), encoded by ECD_01236.
- H+ + 1-(2-Carboxyphenylamino)-1-deoxy-D-ribulose 5-phosphate => H2O + CO2 + C'-(3-Indolyl)-glycerol 3-phosphate in the cytoplasm. Indole-3-glycerol-phosphate synthase (EC 4.1.1.48), encoded by ECD_01236.
- L-Serine + C'-(3-Indolyl)-glycerol 3-phosphate => L-Tryptophan + H2O + Glyceraldehyde 3-phosphate in the cytoplasm. Tryptophan synthase (indoleglycerol phosphate) (EC 4.2.1.20), encoded by ECD_01234 and ECD_01235.
- L-Tryptophan + H2O <=> Ammonium + Pyruvate + Indole in the cytoplasm. Tryptophanase (L-tryptophan) (EC 4.1.99.1), encoded by ECD_03592.
- L-Serine + Indole => L-Tryptophan + H2O in the cytoplasm. Tryptophan synthase (indole) (EC 4.2.1.122, 4.2.1.20), encoded by ECD_01234 and ECD_01235.
- C'-(3-Indolyl)-glycerol 3-phosphate => Glyceraldehyde 3-phosphate + Indole in the cytoplasm. Tryptophan synthase (indoleglycerol phosphate) (EC 4.1.2.8, 4.2.1.20), encoded by ECD_01234 and ECD_01235.
- L-Phenylalanine + 2-Oxoglutarate <=> L-Glutamate + Phenylpyruvate in the cytoplasm. Phenylalanine transaminase (EC 2.6.1.1, 2.6.1.5, 2.6.1.57), encoded by ECD_03926 or ECD_00932 or ECD_03648.
- L-Tyrosine + 2-Oxoglutarate <=> L-Glutamate + 3-(4-Hydroxyphenyl)pyruvate in the cytoplasm. Tyrosine transaminase (EC 2.6.1.1, 2.6.1.5, 2.6.1.57), encoded by ECD_03926 or ECD_00932.
- Chorismate => Prephenate in the cytoplasm. Chorismate mutase (EC 5.4.99.5), encoded by ECD_02488 or ECD_02489.
- NAD+ + Prephenate => NADH + CO2 + 3-(4-Hydroxyphenyl)pyruvate in the cytoplasm. Prephenate dehydrogenase (EC 1.3.1.12), encoded by ECD_02489.
- H+ + Prephenate => H2O + CO2 + Phenylpyruvate in the cytoplasm. Prephenate dehydratase (EC 4.2.1.51, 4.2.1.91), encoded by ECD_02488.
- NAD+ + Quinate <=> 2 H+ + NADH + 3-Dehydroquinate in the cytoplasm. Quinate dehydrogenase (EC 1.1.1.24, 1.1.1.282), encoded by ECD_01661.
- H2O + Phosphotyrosine => Phosphate + L-Tyrosine in the periplasm. Phospho-L-tyrosine phosphatase (periplasmic), encoded by ECD_03927.

Genes: ECD_01421, ECD_01237, ECD_01238, ECD_02488, ECD_02489, ECD_02254, ECD_02490, ECD_00707, ECD_01673, ECD_03241, ECD_01662, ECD_01236, ECD_03926, ECD_00932, ECD_03648, ECD_00912, ECD_01661, ECD_03132, ECD_03242, ECD_00335, ECD_03592, ECD_01234, ECD_01235, ECD_03927

Subsystem: Tyrosine, Tryptophan, and Phenylalanine Metabolism